A KEGG organism pathway
Organism: Amycolatopsis sp. FBCC-B4732 (Prokaryotes > Bacteria > Actinomycetota > Amycolatopsis)
Projected from a reference pathway through KEGG orthologs, so not all of it need apply to this organism.
Only part of this genome's gene assignments is listed here.

Reactions
  p-Tolualdehyde => Toluate. p-Tolualdehyde + NADP+ + H2O <=> Toluate + NADPH + H+ (R05289, EC 1.2.1.28). Catalysed by benzaldehyde dehydrogenase (NAD): MUY14_06850.
  2-Methylbenzaldehyde => o-Toluate. 2-Methylbenzaldehyde + NADP+ + H2O <=> o-Toluate + NADPH + H+ (R05663, EC 1.2.1.28). Catalysed by benzaldehyde dehydrogenase (NAD): MUY14_06850.
  3-Methylbenzaldehyde => m-Methylbenzoate. 3-Methylbenzaldehyde + NADP+ + H2O <=> m-Methylbenzoate + NADPH + H+ (R05664, EC 1.2.1.28). Catalysed by benzaldehyde dehydrogenase (NAD): MUY14_06850.
  2-Hydroxy-2,4-pentadienoate => 4-Hydroxy-2-oxopentanoate. 2-Hydroxy-2,4-pentadienoate + H2O <=> 4-Hydroxy-2-oxopentanoate (R02601, EC 4.2.1.80). Catalysed by 2-keto-4-pentenoate hydratase: MUY14_40595.
  4-Hydroxy-2-oxopentanoate => Pyruvate + Acetaldehyde. Acetaldehyde + Pyruvate <=> 4-Hydroxy-2-oxopentanoate (R00750, EC 4.1.3.39). Catalysed by 4-hydroxy 2-oxovalerate aldolase: dmpG (MUY14_17685).
  Acetaldehyde <=> Acetyl-CoA. Acetaldehyde + CoA + NAD+ <=> Acetyl-CoA + NADH + H+ (R00228, EC 1.2.1.10). Catalysed by acetaldehyde dehydrogenase: MUY14_17690.
  2-Hydroxy-5-methyl-cis,cis-muconate <=> 2-Oxo-5-methyl-cis-muconate (R05389, EC 5.3.2.6). Catalysed by 4-oxalocrotonate tautomerase: MUY14_06260, MUY14_39435.
  2-Oxo-5-methyl-cis-muconate => 2-Hydroxy-cis-hex-2,4-dienoate. 2-Oxo-5-methyl-cis-muconate <=> 2-Hydroxy-cis-hex-2,4-dienoate + CO2 (R05374, EC 4.1.1.77). Catalysed by 2-oxo-3-hexenedioate decarboxylase: MUY14_40600.

This pathway is Xylene degradation - Amycolatopsis sp. FBCC-B4732.
KEGG pathway aprt00622
Class: Metabolism > Xenobiotics biodegradation and metabolism
